One subsystem of Generated by getModelFromHomology using iCre (pramotec/GSMN_chlamy), a genome-scale metabolic model of an organism or community that the file does not name: 19 reactions and 22 genes.

1. 2-Acetolactate pyruvate-lyase (carboxylating), chloroplast, EC 2.2.1.6
   2-(alpha-Hydroxyethyl)thiamine diphosphate + Pyruvate -> (S)-2-Acetolactate + Thiamine diphosphate  (chloroplast)
   Genes: g1004.t1 and g9299.t1
   Note: Included by getModelFromHomology

2. 2-Acetolactate pyruvate-lyase (carboxylating), mitochondria, EC 2.2.1.6
   2-(alpha-Hydroxyethyl)thiamine diphosphate + Pyruvate -> (S)-2-Acetolactate + Thiamine diphosphate  (mitochondria)
   Genes: g1004.t1 and g9299.t1
   Note: Included by getModelFromHomology

3. butanal:NAD+ oxidoreductase (CoA-acylating)
   Butanal + CoA + NAD+ -> Butanoyl-CoA + H+ + NADH  (cytosol)
   Genes: g10968.t1 or g15867.t1 or g7625.t1
   Note: Included by getModelFromHomology

4. butanoyl-CoA:acetate CoA transferase
   Acetate + Butanoyl-CoA <-> Acetyl-CoA + Butyrate (n-C4:0)  (cytosol)
   Note: additional rxns from iCre1355 model

5. butanoyl-CoA:(acceptor) 2,3-oxidoreductase
   Butanoyl-CoA + NAD+ <-> Crotonoyl-CoA + H+ + NADH  (cytosol)
   Genes: g14843.t1 or g18364.t1
   Note: Included by getModelFromHomology

6. 3-Hydroxybutanoyl-CoA hydro-lyase
   (S)-3-Hydroxybutanoyl-CoA <-> Crotonoyl-CoA + H2O  (cytosol)
   Genes: g14915.t1 or g15519.t1 or g17940.t1 or g18034.t1 or g9249.t1 or g318.t1
   Note: Included by getModelFromHomology

7. (3R)-3-Hydroxybutanoyl-CoA hydro-lyase, EC 4.2.1.55
   (R)-3-Hydroxybutanoyl-CoA <-> Crotonoyl-CoA + H2O  (cytosol)
   Genes: g318.t1
   Note: Included by getModelFromHomology

8. butanal:NAD+ oxidoreductase (CoA-acylating), chloroplast, EC 1.2.1.10, 1.2.1.57, 1.2.1.87
   Butanal + CoA + NAD+ -> Butanoyl-CoA + H+ + NADH  (chloroplast)
   Genes: g10968.t1 or g15867.t1 or g7625.t1
   Note: Included by getModelFromHomology

9. butanol synthase, EC 1.1.1, 1.1.1.-
   Butanal + H+ + NADH -> 1-Butanol + NAD+  (cytosol)
   Genes: g13314.t1 or g16008.t1
   Note: Included by getModelFromHomology

10. butanol synthase (NADPH), EC 1.1.1, 1.1.1.-, 1.1.1.1
   Butanal + H+ + NADPH -> 1-Butanol + NADP+  (cytosol)
   Genes: g13314.t1 or g16008.t1
   Note: Included by getModelFromHomology

11. 3-Hydroxybutanoate:NAD+ oxidoreductase, mitochondria
   (R)-3-Hydroxybutanoate + NAD+ <-> Acetoacetate + H+ + NADH  (mitochondria)
   Genes: g11635.t1
   Note: Included by getModelFromHomology

12. 3-Hydroxybutanoate:NAD+ oxidoreductase, glyoxysome, EC 1.1.1.30
   (R)-3-Hydroxybutanoate + NAD+ <-> Acetoacetate + H+ + NADH  (glyoxysome)
   Genes: g11635.t1
   Note: Included by getModelFromHomology

13. succinate-semialdehyde:NAD+ oxidoreductase, chloroplast, EC 1.2.1.16, 1.2.1.24
   H2O + NAD+ + Succinic semialdehyde -> 2 H+ + NADH + Succinate  (chloroplast)
   Genes: g15633.t1 or g16173.t1 or g16619.t1
   Note: Included by getModelFromHomology

14. succinate-semialdehyde:NAD+ oxidoreductase, mitochondria
   H2O + NAD+ + Succinic semialdehyde -> 2 H+ + NADH + Succinate  (mitochondria)
   Genes: g15633.t1 or g16173.t1 or g16619.t1
   Note: Included by getModelFromHomology

15. 3-Hydroxybutanoyl-CoA hydro-lyase, mitochondria
   (S)-3-Hydroxybutanoyl-CoA <-> Crotonoyl-CoA + H2O  (mitochondria)
   Genes: g8600.t1 or g14915.t1 or g15519.t1 or g17940.t1 or g18034.t1 or g9249.t1 or g4686.t1
   Note: Included by getModelFromHomology

16. 3-Hydroxybutanoyl-CoA:NAD+ oxidoreductase
   (S)-3-Hydroxybutanoyl-CoA + NAD+ -> Acetoacetyl-CoA + H+ + NADH  (cytosol)
   Genes: g14915.t1 or g15519.t1 or g17940.t1 or g18034.t1 or g9249.t1
   Note: Included by getModelFromHomology

17. 3-Hydroxybutanoyl-CoA:NADP+ oxidoreductase, EC 1.1.1.157, 1.1.1.35
   Acetoacetyl-CoA + H+ + NADPH <-> (S)-3-Hydroxybutanoyl-CoA + NADP+  (cytosol)
   Genes: g7287.t1 or g9249.t1
   Note: Included by getModelFromHomology

18. 3-Hydroxybutanoyl-CoA:NADP+ oxidoreductase, mitochondria, EC 1.1.1.157, 1.1.1.35
   Acetoacetyl-CoA + H+ + NADPH <-> (S)-3-Hydroxybutanoyl-CoA + NADP+  (mitochondria)
   Genes: g7287.t1 or g9249.t1
   Note: Included by getModelFromHomology

19. 3-Hydroxybutanoyl-CoA:NAD+ oxidoreductase, mitochondria
   (S)-3-Hydroxybutanoyl-CoA + NAD+ -> Acetoacetyl-CoA + H+ + NADH  (mitochondria)
   Genes: g14915.t1 or g15519.t1 or g17940.t1 or g18034.t1 or g9249.t1 or g4686.t1
   Note: Included by getModelFromHomology

Genes: g1004.t1, g9299.t1, g14843.t1, g18364.t1, g10968.t1, g15867.t1, g7625.t1, g13314.t1, g16008.t1, g14915.t1, g15519.t1, g17940.t1, g18034.t1, g9249.t1, g318.t1, g8600.t1, g4686.t1, g7287.t1, g11635.t1, g15633.t1, g16173.t1, g16619.t1

Subsystem: Butanoate metabolism